One subsystem of FNEB7-bin-3_model_KBase_model (celawson87/reverseEcology), a genome-scale metabolic model of an organism or community that the file does not name: 3 reactions and 1 gene.
The model file names no subsystems; reactions are grouped by the subsystem or pathway that their identifiers have in BiGG, VMH, KEGG or MetaCyc, so a group may be only a fragment of its pathway.

1. rxn07680, EC 1.1.1.211, 1.1.1.35
   NAD + 3-Hydroxy-OPC8-CoA <-> NADH + H+ + 3-Oxo-OPC8-CoA  (cytosol_0)
   Genes: FNEB7-bin-3.genome.CDS.6409

2. rxn07688, EC 1.1.1.211, 1.1.1.35
   NAD + 3-Hydroxy-OPC4-CoA <-> NADH + H+ + 3-Oxo-OPC4-CoA  (cytosol_0)
   Genes: FNEB7-bin-3.genome.CDS.6409

3. rxn07684, EC 1.1.1.211, 1.1.1.35
   NAD + 3-Hydroxy-OPC6-CoA <-> NADH + H+ + 3-Oxo-OPC6-CoA  (cytosol_0)
   Genes: FNEB7-bin-3.genome.CDS.6409

Subsystem: alpha-Linolenic acid metabolism